A KEGG organism pathway
Organism: Helicobacter pylori 52 (Prokaryotes > Bacteria > Campylobacterota > Helicobacter)
Genes are placed on KEGG's reference pathway by orthology. The organism may not use every step.

[Reaction sequence 1]
Step 1: L-Serine <=> O-Acetyl-L-serine. L-Serine + Acetyl-CoA <=> O-Acetyl-L-serine + CoA (R00586, EC 2.3.1.30). Catalysed by serine O-acetyltransferase: HPKB_1146.
Step 2: O-Acetyl-L-serine + Hydrogen sulfide => L-Cysteine. O-Acetyl-L-serine + Hydrogen sulfide <=> L-Cysteine + Acetate (R00897, EC 2.5.1.47). Catalysed by cysteine synthase: HPKB_0120.

[Reaction sequence 2 (genes listed for only part of it)]
Step 1: L-Aspartate => 4-Phospho-L-aspartate. ATP + L-Aspartate <=> ADP + 4-Phospho-L-aspartate (R00480, EC 2.7.2.4). Catalysed by aspartate kinase: lysC (HPKB_1165).
Step 2: 4-Phospho-L-aspartate => L-Aspartate 4-semialdehyde. L-Aspartate 4-semialdehyde + Orthophosphate + NADP+ <=> 4-Phospho-L-aspartate + NADPH + H+ (R02291, EC 1.2.1.11). Catalysed by aspartate-semialdehyde dehydrogenase: HPKB_1120.
Step 3: L-Aspartate 4-semialdehyde <=> L-Homoserine. L-Homoserine + NAD+ <=> L-Aspartate 4-semialdehyde + NADH + H+ (R01773, EC 1.1.1.3). Catalysed by homoserine dehydrogenase: hom (HPKB_0524). Alternatively: L-Homoserine + NADP+ <=> L-Aspartate 4-semialdehyde + NADPH + H+ (R01775, EC 1.1.1.3). Catalysed by homoserine dehydrogenase: hom.
Step 4: L-Homoserine <=> O-Succinyl-L-homoserine. Reaction R01777. No gene is listed for this step.
Step 5: O-Succinyl-L-homoserine => L-Cystathionine. Reaction R03260. No gene is listed for this step.
Step 6: From the product of step 3: L-Homoserine => O-Phospho-L-homoserine. ATP + L-Homoserine <=> ADP + O-Phospho-L-homoserine (R01771, EC 2.7.1.39). Catalysed by homoserine kinase: thrB (HPKB_0402).
Step 7: O-Phospho-L-homoserine => L-Cystathionine. Reaction R13363. No gene is listed for this step.
Step 8: L-Cystathionine => L-Homocysteine. L-Cystathionine + H2O <=> L-Homocysteine + Ammonia + Pyruvate (R01286, EC 4.4.1.13). Catalysed by cysteine-S-conjugate beta-lyase: HPKB_0119.
Step 9: L-Homocysteine => L-Methionine. Reaction R00946 or R04405. No gene is listed for this step.

[Reaction sequence 3 (genes listed for only part of it)]
Step 1: L-Methionine => S-Adenosyl-L-methionine. Orthophosphate + Diphosphate + S-Adenosyl-L-methionine <=> ATP + L-Methionine + H2O (R00177, EC 2.5.1.6). Catalysed by S-adenosylmethionine synthetase: HPKB_0205.
Step 2: S-Adenosyl-L-methionine => S-Adenosyl-L-homocysteine. S-Adenosyl-L-methionine + DNA cytosine <=> S-Adenosyl-L-homocysteine + 5-Methylcytosine in DNA (R04858, EC 2.1.1.37). Catalysed by DNA (cytosine-5)-methyltransferase 1: HPKB_0060, HPKB_0359, HPKB_0465, HPKB_1051, dcm (HPKB_1374).
Step 3: S-Adenosyl-L-homocysteine => L-Homocysteine. Reaction R00192. No gene is listed for this step.
Step 4: L-Serine + L-Homocysteine => L-Cystathionine. Reaction R01290. No gene is listed for this step.

[Further reactions]
- S-Adenosylmethioninamine => 5'-Methylthioadenosine. S-Adenosylmethioninamine + Putrescine <=> 5'-Methylthioadenosine + Spermidine (R01920, EC 2.5.1.16). Catalysed by spermidine synthase: speE (HPKB_0514).
- 5'-Methylthioadenosine => 5-Methylthio-D-ribose. 5'-Methylthioadenosine + H2O <=> Adenine + 5-Methylthio-D-ribose (R01401, EC 3.2.2.9). Catalysed by adenosylhomocysteine/aminodeoxyfutalosine nucleosidase: HPKB_0101.
- S-Adenosyl-L-homocysteine => S-Ribosyl-L-homocysteine. S-Adenosyl-L-homocysteine + H2O <=> S-Ribosyl-L-homocysteine + Adenine (R00194, EC 3.2.2.9). Catalysed by adenosylhomocysteine/aminodeoxyfutalosine nucleosidase: HPKB_0101.
- S-Ribosyl-L-homocysteine => L-Homocysteine. S-Ribosyl-L-homocysteine <=> (S)-4,5-Dihydroxypentane-2,3-dione + L-Homocysteine (R01291, EC 4.4.1.21). Catalysed by S-ribosylhomocysteine lyase: HPKB_0118.
- 2-Oxobutanoate <=> (S)-2-Aminobutanoate. (S)-2-Aminobutanoate + 2-Oxoglutarate <=> 2-Oxobutanoate + L-Glutamate (R10991, EC 2.6.1.42). Catalysed by branched-chain amino acid aminotransferase: ilvE (HPKB_1370).
- L-Cysteine <=> Pyruvate. L-Cysteine + H2O <=> Hydrogen sulfide + Pyruvate + Ammonia (R00782, EC 4.4.1.13). Catalysed by cysteine-S-conjugate beta-lyase: HPKB_0119.
- 3-Sulfino-L-alanine => 3-Sulfinylpyruvate. 3-Sulfino-L-alanine + 2-Oxoglutarate <=> 3-Sulfinylpyruvate + L-Glutamate (R02619, EC 2.6.1.1). Catalysed by aspartate aminotransferase: aspB (HPKB_0674).
- L-Cysteine <=> Mercaptopyruvate. L-Cysteine + 2-Oxoglutarate <=> Mercaptopyruvate + Glutamate (R00896, EC 2.6.1.1). Catalysed by aspartate aminotransferase: aspB.
- L-Cysteate <=> 3-Sulfopyruvate. L-Cysteate + 2-Oxoglutarate <=> 3-Sulfopyruvate + L-Glutamate (R02433, EC 2.6.1.1). Catalysed by aspartate aminotransferase: aspB.
- L-Cystine => Thiocysteine. L-Cystine + H2O <=> Pyruvate + Ammonia + Thiocysteine (R02408, EC 4.4.1.13). Catalysed by cysteine-S-conjugate beta-lyase: HPKB_0119.
- L-Serine => Dehydroalanine. L-Serine <=> Dehydroalanine + H2O (R00590, EC 4.3.1.17). Catalysed by L-serine dehydratase: HPKB_0140.
- 3-Phosphonooxypyruvate <=> 3-Phospho-D-glycerate. 3-Phospho-D-glycerate + NAD+ <=> 3-Phosphonooxypyruvate + NADH + H+ (R01513, EC 1.1.1.95). Catalysed by D-3-phosphoglycerate dehydrogenase / 2-oxoglutarate reductase: serA (HPKB_0986).
- O-Phospho-L-serine => L-Cysteine. O-Phospho-L-serine + Hydrogen sulfide <=> L-Cysteine + Orthophosphate (R07274, EC 2.5.1.47). Catalysed by cysteine synthase: HPKB_0120.

Name of this pathway: Cysteine and methionine metabolism - Helicobacter pylori 52
KEGG pathway hpz00270
Class: Metabolism > Amino acid metabolism

[Modules complete in this genome]
- Cysteine biosynthesis, serine => cysteine (M00021)
